360115.5 (emmamglass/PATHGENN): Metabolism of xenobiotics by cytochrome P450
Organism: Coxiella burnetii RSA 331
20 reactions and 4 genes.
The model file names no subsystems; reactions are grouped by the subsystem or pathway that their identifiers have in BiGG, VMH, KEGG or MetaCyc, so a group may be only a fragment of its pathway.
Gene identifiers with a prefix, such as btm:MC28_2655, appear to be sequence matches in KEGG and can belong to other species.

- Chloral hydrate + NADH + H+ <=> Trichloroethanol + H2O + NAD in the cytosol. Trichloroethanol:NAD+ oxidoreductase (EC 1.1.1.1), encoded by btm:MC28_2655 or jar:G7057_08870.
- GSH + 2,3-Epoxyaflatoxin B1 <=> Aflatoxin B1exo-8,9-epoxide-GSH in the cytosol. glutathione-S-transferase (EC 2.5.1.18), encoded by nfl:COO91_06148 or cbu:CBU_0819.
- 2,2-Dichlorooxirane + GSH <=> 2-(S-Glutathionyl)acetyl chloride + Cl- + H+ in the cytosol. 1,1-Dichloroethylene-Epoxide:Glutathione S-(Chloroepoxyethyl)Transferase [2-(S-Glutathionyl)Acetyl-Chloride-Forming] (EC 2.5.1.18), encoded by nfl:COO91_06148 or cbu:CBU_0819.
- TCE + GSH <=> DCVG + H+ + Cl- in the cytosol. Trichloroethene:Glutathione S-(1,2-Dichlorovinyl)Transferase (EC 2.5.1.18), encoded by nfl:COO91_06148 or cbu:CBU_0819.
- GSH + 2-(S-Glutathionyl)acetyl chloride <=> 2-(S-Glutathionyl)acetyl glutathione + H+ + Cl- in the cytosol. 2-(S-Glutathionyl)Acetyl-Chloride:Glutathione 2-(S-Glutathionyl)Acetyltransferase (EC 2.5.1.18), encoded by nfl:COO91_06148 or cbu:CBU_0819.
- Chloroacetyl chloride + GSH <=> S-(2-Chloroacetyl)glutathione + H+ + Cl- in the cytosol. Chloroacetyl-Chloride:Glutathione S-Chloroacetyltransferase (EC 2.5.1.18), encoded by nfl:COO91_06148 or cbu:CBU_0819.
- 1-Nitronaphthalene-5,6-oxide + GSH <=> 1-Nitro-5-hydroxy-6-glutathionyl-5,6-dihydronaphthalene in the cytosol. 1-Nitro-5-Hydroxy-6-Glutathionyl-5,6-Dihydronaphthalene Glutathione-Lyase (Epoxide-Forming) (EC 2.5.1.18), encoded by nfl:COO91_06148 or cbu:CBU_0819.
- 1-Nitronaphthalene-7,8-oxide + GSH <=> 1-Nitro-7-hydroxy-8-glutathionyl-7,8-dihydronaphthalene in the cytosol. 1-Nitro-7-Hydroxy-8-Glutathionyl-7,8-Dihydronaphthalene Glutathione-Lyase (Epoxide-Forming) (EC 2.5.1.18), encoded by nfl:COO91_06148 or cbu:CBU_0819.
- Bromobenzene-2,3-oxide + GSH <=> 2,3-Dihydro-2-S-glutathionyl-3-hydroxy bromobenzene in the cytosol. 2,3-Dihydro-2-S-Glutathionyl-3-Hydroxy Bromobenzene Glutathione-Lyase (Epoxide-Forming) (EC 2.5.1.18), encoded by nfl:COO91_06148 or cbu:CBU_0819.
- Benzo[a]pyrene-cis-7,8-dihydrodiol + GSH <=> 7,8-Dihydro-7-hydroxy-8-S-glutathionyl-benzo[a]pyrene + H2O in the cytosol. 7,8-dihydro-7-hydroxy-8-S-glutathionyl-benzo[a]pyrene hydrolase (EC 2.5.1.18), encoded by nfl:COO91_06148 or cbu:CBU_0819.
- (1S,2R)-Naphthalene epoxide + GSH <=> (1S)-Hydroxy-(2S)-glutathionyl-1,2-dihydronaphthalene in the cytosol. (1S)-Hydroxy-(2S)-Glutathionyl-1,2-Dihydronaphthalene Glutathione-Lyase (Epoxide-Forming) (EC 2.5.1.18), encoded by nfl:COO91_06148 or cbu:CBU_0819.
- 2,2-Dichloroacetaldehyde + GSH <=> S-(2,2-Dichloro-1-hydroxy)ethyl glutathione in the cytosol. S-(2,2-Dichloro-1-Hydroxy)Ethyl-Glutathione 2,2-Dichloroacetaldehyde-Lyase (Glutathione-Forming) (EC 2.5.1.18), encoded by nfl:COO91_06148 or cbu:CBU_0819.
- Benzo[a]pyrene-4,5-oxide + GSH <=> 4,5-Dihydro-4-hydroxy-5-S-glutathionyl-benzo[a]pyrene in the cytosol. 4,5-Dihydro-4-Hydroxy-5-S-Glutathionyl-Benzo[A]Pyrene Glutathione-Lyase (Epoxide-Forming) (EC 2.5.1.18), encoded by nfl:COO91_06148 or cbu:CBU_0819.
- 2-Bromoacetaldehyde + GSH <=> HBr + S-(Formylmethyl)glutathione + H+ in the cytosol. 2-Bromoacetaldehyde:Glutathione S-(Formylmethyl)Transferase (EC 2.5.1.18), encoded by nfl:COO91_06148 or cbu:CBU_0819.
- 1,2-Dibromoethane + GSH <=> Glutathione episulfonium ion + H+ + 2 HBr in the cytosol. 1,2-Dibromoethane:Glutathione Ethylenetransferase (EC 2.5.1.18), encoded by nfl:COO91_06148 or cbu:CBU_0819.
- GSH + (1S,2R)-Naphthalene epoxide <=> (1R)-Glutathionyl-(2R)-hydroxy-1,2-dihydronaphthalene in the cytosol. (1R)-Glutathionyl-(2R)-Hydroxy-1,2-Dihydronaphthalene Glutathione-Lyase (Epoxide-Forming) (EC 2.5.1.18), encoded by nfl:COO91_06148 or cbu:CBU_0819.
- Bromobenzene-3,4-oxide + GSH <=> 3,4-Dihydro-3-hydroxy-4-S-glutathionyl bromobenzene in the cytosol. 3,4-Dihydro-3-Hydroxy-4-S-Glutathionyl Bromobenzene Glutathione-Lyase (Epoxide-Forming) (EC 2.5.1.18), encoded by nfl:COO91_06148 or cbu:CBU_0819.
- GSH + 1-Nitronaphthalene-5,6-oxide <=> 1-Nitro-5-glutathionyl-6-hydroxy-5,6-dihydronaphthalene in the cytosol. 1-Nitro-5-Glutathionyl-6-Hydroxy-5,6-Dihydronaphthalene Glutathione-Lyase (Epoxide-Forming) (EC 2.5.1.18), encoded by nfl:COO91_06148 or cbu:CBU_0819.
- (1R,2S)-Naphthalene epoxide + GSH <=> (1R)-Hydroxy-(2R)-glutathionyl-1,2-dihydronaphthalene in the cytosol. (1R)-Hydroxy-(2R)-Glutathionyl-1,2-Dihydronaphthalene Glutathione-Lyase (Epoxide-Forming) (EC 2.5.1.18), encoded by nfl:COO91_06148 or cbu:CBU_0819.
- GSH + 1-Nitronaphthalene-7,8-oxide <=> 1-Nitro-7-glutathionyl-8-hydroxy-7,8-dihydronaphthalene in the cytosol. 1-Nitro-7-Glutathionyl-8-Hydroxy-7,8-Dihydronaphthalene Glutathione-Lyase (Epoxide-Forming) (EC 2.5.1.18), encoded by nfl:COO91_06148 or cbu:CBU_0819.

Genes: btm:MC28_2655, jar:G7057_08870, nfl:COO91_06148, cbu:CBU_0819